One subsystem of EMBL GEMs Reyranella massiliensis 521, a genome-scale metabolic model of Reyranella massiliensis 521: 4 reactions and 6 genes.
The model file names no subsystems; reactions are grouped by the subsystem or pathway that their identifiers have in BiGG, VMH, KEGG or MetaCyc, so a group may be only a fragment of its pathway.

1. Methylglyoxal synthase, EC 4.2.3.3
   Dihydroxyacetone phosphate → Methylglyoxal + Phosphate  (cytosol)
   Genes: none (spontaneous)

2. Aldose reductase (methylglyoxal), EC 1.1.1.-
   H+ + Methylglyoxal + NADPH → Acetol + NADP+  (cytosol)
   Genes: WP_020695571.1 or WP_020696039.1 or WP_020698280.1

3. Lactoylglutathione lyase, EC 4.4.1.5
   Reduced glutathione + Methylglyoxal → (R)-S-Lactoylglutathione  (cytosol)
   Genes: WP_020696069.1 or WP_020698216.1

4. Hydroxyacylglutathione hydrolase, EC 3.1.2.6
   H2O + (R)-S-Lactoylglutathione → Reduced glutathione + H+ + D-Lactate  (cytosol)
   Genes: WP_020694925.1

Subsystem: Methylglyoxal Metabolism